52022.0 (lanl/friendlyNets): Reactions with no subsystem (part 1 of 2)
Organism: Allomeiothermus silvanus
191 reactions and 187 genes.

- fa6 + ATP + CoA => AMP + fa6coa + PPi in the cytosol. FACOAL160(ISO) (EC 6.2.1.3), encoded by MBI5812390.1 or MBI5812658.1 or MBI5811992.1 or MBI5812617.1 or MBI5812110.1.
- Myristoyl-ACP + CoA <=> Myristoyl-CoA + ACP in the cytosol. [Acyl-carrier-protein] acetyltransferase, encoded by MBI5813120.1.
- Octodecanoyl-ACP + CoA + H+ <=> strcoa + ACP in the cytosol. stearyl-ACP:[acyl-carrier-protein] transferase (EC 2.3.1.3), encoded by MBI5813120.1.
- hexadecenoate + ATP + ACP => Hexadecenoyl-ACP + PPi + AMP + 2 H+ in the cytosol. acyl-[acyl-carrier-protein] synthetase  (n-C16:1) (EC 6.2.1.20), encoded by MBI5813123.1.
- ddca + ATP + ACP => PPi + AMP + H+ + Dodecanoyl-ACP in the cytosol. laurate-[acyl-carrier-protein] ligase (EC 6.2.1.20), encoded by MBI5813123.1.
- Glycerol-3-phosphate + Dodecanoyl-ACP => 1-dodecanoyl-sn-glycerol 3-phosphate + ACP in the cytosol. glycerol-3-phosphate acyltransferase (C12:0) (EC 2.3.1.15), encoded by MBI5813123.1.
- tetradecenoate + ATP + ACP => PPi + AMP + 2 H+ + Tetradecenoyl-ACP in the cytosol. acyl-[acyl-carrier-protein] synthetase  (n-C14:1) (EC 6.2.1.20), encoded by MBI5813123.1.
- Tetradecenoyl-ACP + 2 H+ + Glycerol-3-phosphate => 1-tetradec-7-enoyl-sn-glycerol 3-phosphate + ACP in the cytosol. glycerol-3-phosphate acyltransferase (C14:1) (EC 2.3.1.15), encoded by MBI5813123.1.
- 0.00280616 Fe2+ + 0.0250106 Peptidoglycan polymer (n subunits) + 0.00280616 Siroheme + 0.0311453 phosphatidylethanolamine dioctadecanoyl + 0.0311453 Phosphatidylglycerol dioctadecanoyl + 0.00280616 Sulfate + 0.0250106 core oligosaccharide lipid A + 0.0311453 Stearoylcardiolipin (B. subtilis) + 0.00280616 Cl- + 0.00280616 Calomide + 0.00280616 Tetrahydrofolate + 0.00280616 Ubiquinone-8 + 0.00280616 Heme + 0.00280616 Menaquinone 8 + 0.00280616 Riboflavin + 0.00280616 NAD + 40.1102 ATP + 0.219088 L-Glutamate + 0.0908319 UTP + 0.00280616 FMN + 0.00280616 Spermidine + 0.00280616 CoA + 0.427934 L-Alanine + DNA replication + 0.00280616 Mn2+ + 0.00280616 Zn2+ + 0.211073 L-Threonine + 0.00280616 10-Formyltetrahydrofolate + 0.00280616 Pyridoxal phosphate + 0.00280616 BIOT + 0.00280616 ACP + 0.246697 L-Arginine + 0.00280616 S-Adenosyl-L-methionine + 0.0157642 TTP + Protein biosynthesis + 0.135407 GTP + 0.375389 L-Leucine + 0.00280616 GSH + 0.00280616 Co2+ + 0.00280616 Cu2+ + 0.200831 L-Aspartate + 0.184355 L-Proline + 0.0841036 CTP + 0.00280616 2-Demethylmenaquinone 8 + 0.241799 L-Isoleucine + 0.219088 L-Glutamine + 0.00280616 NADP + 0.00280616 5-Methyltetrahydrofolate + 0.00280616 Ca2+ + 0.50987 Glycine + 0.154519 L-Phenylalanine + RNA transcription + 0.00280616 Putrescine + 0.0162769 dCTP + 0.200831 L-Asparagine + 0.127801 L-Methionine + 0.00280616 UDP-N-acetylglucosamine + 0.0157642 dATP + 0.352233 L-Valine + 0.0250106 Bactoprenyl diphosphate + 0.120677 L-Tyrosine + 0.0472019 L-Tryptophan + 0.0162769 dGTP + 0.00280616 fe3 + 0.0761465 L-Cysteine + 0.00280616 TPP + 0.0792636 L-Histidine + 35.5403 H2O + 0.00280616 FAD + 0.179456 L-Serine + 0.00280616 K+ + 0.285438 L-Lysine + 0.00280616 Mg => Biomass + 0.0250106 Peptidoglycan polymer (n-1 subunits) + 0.00280616 apo-ACP + 40 ADP + 40 H+ + 0.4846 PPi + 39.9972 Phosphate + 0.00280616 Dimethylbenzimidazole + 0.00280616 Cobinamide in the cytosol. biomass, no gene assigned.
- Undecaprenyl-diphospho-N-acetylmuramoyl--N-acetylglucosamine-L-ala-D-glu-meso-2-6-diaminopimeloyl-D-ala-D-ala + Peptidoglycan polymer (n-1 subunits) => Bactoprenyl diphosphate + Peptidoglycan polymer (n subunits) in the cytosol. Peptidoglycan subunit synthesis, no gene assigned.
- => DNA replication in the cytosol. DNA replication, encoded by (MBI5811590.1 and MBI5813548.1 and (MBI5812035.1 or MBI5812759.1) and MBI5813221.1 and MBI5812000.1 and MBI5813765.1 and MBI5813353.1 and MBI5811756.1 and MBI5812947.1 and MBI5811978.1 and MBI5813512.1 and MBI5811555.1) or MBI5811941.1 or MBI5813207.1.
- gly-asp-L + H2O <=> Glycine + L-Aspartate in the cytosol. aminopeptidase (EC 3.4.13.18), encoded by MBI5813464.1 or MBI5813494.1 or MBI5811699.1.
- Gly-Phe + H2O <=> L-Phenylalanine + Glycine in the cytosol. Gly-Phe aminopeptidase (EC 3.4.11.2), encoded by MBI5813464.1 or MBI5813494.1 or MBI5811699.1.
- H2O + L-alanylglycine <=> Glycine + L-Alanine in the cytosol. aminopeptidase (EC 3.4.13.18), encoded by MBI5813464.1 or MBI5813494.1 or MBI5811699.1.
- Gly-Tyr + H2O <=> L-Tyrosine + Glycine in the cytosol. Gly-Try aminopeptidase (EC 3.4.11.2), encoded by MBI5813464.1 or MBI5813494.1 or MBI5811699.1.
- Gly-Gln + H2O <=> Glycine + L-Glutamine in the cytosol. aminopeptidase (EC 3.4.13.18), encoded by MBI5813464.1 or MBI5813494.1 or MBI5811699.1.
- Gly-Cys + H2O <=> Glycine + L-Cysteine in the cytosol. Gly-Cys aminopeptidase (EC 3.4.11.2), encoded by MBI5813464.1 or MBI5813494.1 or MBI5811699.1.
- gly-glu-L + H2O <=> L-Glutamate + Glycine in the cytosol. methionyl aminopeptidase, encoded by MBI5813464.1 or MBI5813494.1 or MBI5811699.1.
- 10-Formyltetrahydrofolate + ATP + L-Glutamate => 10-Formyl-THF-L-glutamate + ADP + Phosphate + H+ in the cytosol. 10-Formyltetrahydrofolate:L-glutamate ligase (ADP-forming) (EC 6.3.2.12, 6.3.2.17), encoded by MBI5811735.1 and MBI5811735.1.
- H2O + ala-L-glu-L <=> L-Glutamate + L-Alanine in the cytosol. methionyl aminopeptidase, encoded by MBI5813464.1 or MBI5813494.1 or MBI5811699.1.
- L-Glutamate + H+ + L-3-Cyanoalanine => gamma-Glutamyl-3-aminopropiononitrile + H2O + CO2 in the cytosol. gamma-glutamyltranspeptidase family protein (EC 2.3.2.2), encoded by MBI5811411.1.
- H2O + ala-L-Thr-L <=> L-Threonine + L-Alanine in the cytosol. methionyl aminopeptidase, encoded by MBI5813464.1 or MBI5813494.1 or MBI5811699.1.
- Ala-Gln + H2O <=> L-Alanine + L-Glutamine in the cytosol. aminopeptidase (EC 3.4.13.18), encoded by MBI5813464.1 or MBI5813494.1 or MBI5811699.1.
- H2O + ala-L-asp-L <=> L-Alanine + L-Aspartate in the cytosol. aminopeptidase (EC 3.4.13.18), encoded by MBI5813464.1 or MBI5813494.1 or MBI5811699.1.
- Ala-His + H2O <=> L-Histidine + L-Alanine in the cytosol. aminopeptidase (EC 3.4.13.18), encoded by MBI5813464.1 or MBI5813494.1 or MBI5811699.1.
- met-L-ala-L + H2O + H+ <=> L-Alanine + L-Methionine in the cytosol. methionyl aminopeptidase, encoded by MBI5813464.1 or MBI5813494.1 or MBI5811699.1.
- H2O + Gly-Met <=> Glycine + L-Methionine in the cytosol. aminopeptidase (EC 3.4.13.18), encoded by MBI5813464.1 or MBI5813494.1 or MBI5811699.1.
- Gly-Leu + H2O <=> Glycine + L-Leucine in the cytosol. Gly-Leu aminopeptidase (EC 3.4.11.2), encoded by MBI5813464.1 or MBI5813494.1 or MBI5811699.1.
- H2O + gly-asn-L <=> L-Asparagine + Glycine in the cytosol. methionyl aminopeptidase, encoded by MBI5813464.1 or MBI5813494.1 or MBI5811699.1.
- FADH2 + Ubiquinone-8 => FAD + Ubiquinol-8 + H+ in the cytosol. succinate dehyrdogenase, encoded by MBI5812246.1 or MBI5812425.1 or MBI5812245.1 or MBI5812424.1.
- 1-tetradecanoyl-sn-glycerol 3-phosphate + H+ + Myristoyl-ACP => 1,2-ditetradecanoyl-sn-glycerol 3-phosphate + ACP in the cytosol. 1-tetradecanoyl-sn-glycerol 3-phosphate O-acyltransferase (n-C14:0) (EC 2.3.1.51), encoded by MBI5813766.1.
- CTP + 1,2-ditetradecanoyl-sn-glycerol 3-phosphate => CDP-1,2-ditetradecanoylglycerol + PPi + H+ in the cytosol. CDP-diacylglycerol synthetase (n-C14:0) (EC 2.7.7.41), encoded by MBI5812980.1.
- LACT + H2O <=> Galactose + D-Glucose in the cytosol. Lactose galactohydrolase (EC 3.2.1.108, 3.2.1.23), encoded by MBI5811525.1 or MBI5811661.1.
- Maltopentaose + H2O <=> Maltotetraose + D-Glucose in the cytosol. Maltodextrin glucosidase (maltopentaose), encoded by MBI5812227.1 or MBI5812138.1 or MBI5812812.1 or MBI5813452.1 or MBI5813328.1.
- H2O + Maltohexaose <=> D-Glucose + Maltopentaose in the cytosol. Maltodextrin glucosidase (maltohexaose), encoded by MBI5812227.1 or MBI5812138.1 or MBI5812812.1 or MBI5813452.1 or MBI5813328.1.
- Maltose + Maltohexaose <=> Maltoheptaose + D-Glucose in the cytosol. Amylomaltase (maltohexaose) (EC 2.4.1.25), encoded by MBI5812452.1.
- Phosphate + Maltopentaose <=> Glucose-1-phosphate + Maltotetraose in the cytosol. Maltodextrin phosphorylase (maltopentaose), encoded by MBI5813023.1.
- Phosphate + Glycogen <=> Glucose-1-phosphate + glycogen(n-1) in the cytosol. 1,4-alpha-glucan-branching enzyme, encoded by MBI5813023.1.
- Phosphate + Maltohexaose <=> Glucose-1-phosphate + Maltopentaose in the cytosol. Maltodextrin phosphorylase (maltohexaose), encoded by MBI5813023.1.
- glycogen(n-1) + ADPglucose <=> Glycogen + ADP in the cytosol. glycogen synthase (ADPGlc) (EC 2.4.1.21), encoded by MBI5812366.1.
- 1,2-Diacyl-sn-glycerol ditetradec-7-enoyl + ATP => 1,2-ditetradec-7-enoyl-sn-glycerol 3-phosphate + ADP in the cytosol. diacylglycerol kinase (n-C14:1) (EC 2.7.1.107), encoded by MBI5811909.1.
- CTP + 1,2-ditetradec-7-enoyl-sn-glycerol 3-phosphate => CDP-1,2-ditetradec-7-enoylglycerol + PPi + H+ in the cytosol. CDP-diacylglycerol synthetase (n-C14:1) (EC 2.7.7.41), encoded by MBI5812980.1.
- 1,2-Dianteisoheptadecanoyl-sn-glycerol + ATP <=> 1,2-dianteisoheptadecanoyl-sn-glycerol 3-phosphate + ADP in the cytosol. anteisoheptadecanoyl-Diacylglycerol kinase (EC 2.7.1.107), encoded by MBI5811909.1.
- CTP + 1,2-dianteisoheptadecanoyl-sn-glycerol 3-phosphate => CDP-1,2-dianteisoheptadecanoylglycerol + PPi + H+ in the cytosol. anteisoheptadecanoyl-phosphatidate cytidylyltransferase (EC 2.7.7.41), encoded by MBI5812980.1.
- 6-methyl-trans-oct-2-enoyl-ACP + NADH + H+ => 6-methyl-octanoyl-ACP + NAD in the cytosol. 6-methyl-trans-oct-2-enoyl-ACP:NAD+ oxidoreductase (A-specific) (EC 1.3.1.0), encoded by MBI5812719.1.
- 5-methyl-3-hydroxy-hexanoyl-ACP <=> 5-methyl-trans-hex-2-enoyl-ACP + H2O in the cytosol. 5-methyl-3-hydroxy-hexanoyl-ACP hydro-lyase (EC 4.2.1.0), encoded by MBI5811887.1 or MBI5811682.1.
- NADH + H+ + 5-methyl-trans-hex-2-enoyl-ACP => 5-methyl-hexanoyl-ACP + NAD in the cytosol. 5-methyl-trans-hex-2-enoyl-ACP:NAD+ oxidoreductase (A-specific) (EC 1.3.1.0), encoded by MBI5812719.1.
- H2S2O3 + trdrd + O-Acetyl-L-serine => Acetate + Sulfite + trdox + H+ + L-Cysteine in the cytosol. O3-acetyl-L-serine:thiosulfate 2-amino-2-carboxyethyltransferase (reducing, L-cysteine-forming) (EC 2.5.1.47, 2.5.1.49), encoded by MBI5813948.1.
- Glycerophosphoglycerol + H2O => Glycerol + H+ + Glycerol-3-phosphate in the cytosol. Glycerophosphodiester phosphodiesterase (Glycerophosphoglycerol) (EC 3.1.4.46), encoded by MBI5813539.1.
- Glycerol-3-phosphate + Menaquinone 8 => Glycerone-phosphate + Menaquinol 8 in the cytosol. glycerol-3-phosphate dehydrogenase (menaquinone-8) (EC 1.1.99.5), encoded by MBI5812051.1.
- Fumarate + Menaquinol 8 <=> Succinate + Menaquinone 8 in the cytosol. fumarate reductase (EC 1.3.99.1), encoded by (MBI5812246.1 or MBI5812425.1) and (MBI5812245.1 or MBI5812424.1).
- Fumarate + 2-Demethylmenaquinol 8 <=> Succinate + 2-Demethylmenaquinone 8 in the cytosol. fumarate reductase (EC 1.3.99.1), encoded by (MBI5812246.1 or MBI5812425.1) and (MBI5812245.1 or MBI5812424.1).
- 2-Demethylmenaquinone 8 + NADH + H+ => 2-Demethylmenaquinol 8 + NAD in the cytosol. quinone reductase (EC 1.6.5.2, 1.6.5.3), encoded by MBI5812634.1.
- Glycolate + 2-Demethylmenaquinone 8 => Glyoxalate + 2-Demethylmenaquinol 8 in the cytosol. Glycolate oxidase, encoded by (MBI5812239.1 or MBI5812861.1) and (MBI5812238.1 or MBI5811084.1).
- H2O + NAD + Glyoxalate <=> Oxalate + NADH + 2 H+ in the cytosol. aldehyde dehydrogenase (glyoxylate, NAD), encoded by MBI5813040.1.
- Glycolate + Ubiquinone-8 <=> Glyoxalate + Ubiquinol-8 in the cytosol. Glycolate oxidase, encoded by (MBI5812239.1 or MBI5812861.1) and (MBI5812238.1 or MBI5811084.1).
- NH3 + Glyoxalate => H2O + Iminoglycine in the cytosol. RXN-13329, no gene assigned.
- Menaquinone 8 + NADH + H+ => Menaquinol 8 + NAD in the cytosol. NADH dehydrogenase (menaquinone-8 & 0 protons) (EC 1.6.5.3), encoded by MBI5812634.1.
- S-Dihydroorotate + Menaquinone 8 => Orotate + Menaquinol 8 in the cytosol. dihydroorotic acid (menaquinone-8) (EC 1.3.3.1), encoded by MBI5813927.1.
- Glycolate + Menaquinone 8 => Glyoxalate + Menaquinol 8 in the cytosol. Glycolate oxidase, encoded by (MBI5812239.1 or MBI5812861.1) and (MBI5812238.1 or MBI5811084.1).
- Glycerophosphoserine + H2O <=> L-Serine + H+ + Glycerol-3-phosphate in the cytosol. Glycerophosphodiester phosphodiesterase (Glycerophosphoserine) (EC 3.1.4.46), encoded by MBI5813539.1.
- L-Serine + CDP-1,2-dioctadecanoylglycerol => CMP + 2 H+ + phosphatidylserine dioctadecanoyl in the cytosol. Phosphatidylserine syntase (n-C18:0) (EC 2.7.8.8), no gene assigned.
- phosphatidylserine dioctadecanoyl + 2 H+ => CO2 + phosphatidylethanolamine dioctadecanoyl in the cytosol. Phosphatidylserine decarboxylase (n-C18:0) (EC 4.1.1.65), no gene assigned.
- Palmitoyl-ACP + 2 H+ + Glycerol-3-phosphate => 1-hexadecanoyl-sn-glycerol 3-phosphate + ACP in the cytosol. glycerol-3-phosphate acyltransferase (C16:0) (EC 2.3.1.15), encoded by MBI5813123.1.
- Glycerol-3-phosphate + CDP-1,2-dioctadecanoylglycerol => CMP + Phosphatidylglycerophosphate dioctadecanoyl in the cytosol. Phosphatidylglycerol synthase (n-C18:0) (EC 2.7.8.5), no gene assigned.
- Phosphatidylglycerophosphate dioctadecanoyl + H2O => Phosphate + H+ + Phosphatidylglycerol dioctadecanoyl in the cytosol. phosphatidylglycerol phosphate phosphatase (n-C18:0) (EC 3.1.3.27), no gene assigned.
- 2 Phosphatidylglycerol dioctadecanoyl => Glycerol + Stearoylcardiolipin (B. subtilis) in the cytosol. stearoyl-cardiolipin synthase, no gene assigned.
- 7-methyl-3-hydroxy-octanoyl-ACP <=> H2O + 7-methyl-trans-oct-2-enoyl-ACP in the cytosol. 7-methyl-3-hydroxy-octanoyl-ACP hydro-lyase (EC 4.2.1.0), encoded by MBI5811887.1 or MBI5811682.1.
- NADH + 7-methyl-trans-oct-2-enoyl-ACP + H+ => NAD + 7-methyl-octanoyl-ACP in the cytosol. 7-methyl-trans-oct-2-enoyl-ACP:NAD+ oxidoreductase (A-specific) (EC 1.3.1.0), encoded by MBI5812719.1.
- 12-methyl-trans-tetra-dec-2-enoyl-ACP + NADH + H+ => 12-methyl-tetra-decanoyl-ACP + NAD in the cytosol. 12-methyl-trans-tetra-dec-2-enoyl-ACP:NAD+ oxidoreductase (A-specific) (EC 1.3.1.0), encoded by MBI5812719.1.
- Selenomethionine + H2O + ATP => Se-Adenosylselenomethionine + Phosphate + PPi + H+ in the cytosol. ATP:L-selenomethione S-adenosyltransferase (EC 2.5.1.6), encoded by MBI5813198.1.
- Palmitoyllipoteichoic acid (n=24), linked, unsubstituted + 24 UDP-N-acetylglucosamine <=> Palmitoyllipoteichoic acid (n=24), linked, N-acetyl-D-glucosamine + 24 UDP in the cytosol. palmitoyl-lipoteichoic acid synthesis (n=24), linked, N-acetylglucosamine substituted (EC 2.7.8.-), encoded by MBI5811747.1.
- gly-pro-L + H2O => L-Proline + Glycine in the cytosol. methionyl aminopeptidase, encoded by MBI5813464.1 or MBI5813494.1 or MBI5811699.1.
- L-Proline + Ubiquinone-8 => H+ + 1-Pyrroline-5-carboxylate + Ubiquinol-8 in the cytosol. proline oxidase (EC 1.5.1.2), encoded by MBI5813192.1.
- fa4 + ATP + CoA => fa4coa + PPi + AMP in the cytosol. FACOAL150(anteiso) (EC 6.2.1.3), encoded by MBI5812390.1 or MBI5812658.1 or MBI5811992.1 or MBI5812617.1 or MBI5812110.1.
- N-Acetyl-D-glucosamine(anhydrous)N-Acetylmuramyl-tetrapeptide + H2O <=> N-Acetyl-D-glucosamine + 1,6-anhydrous-N-Acetylmuramyl-tetrapeptide in the cytosol. N-Acetyl-D-glucosamine(anhydrous)N-Acetylmuramyl-tetrapeptide beta -1,4-N-acetylglucosaminidase, encoded by MBI5811194.1 or MBI5812694.1.
- H2O + 1,6-anhydrous-N-Acetylmuramyl-tetrapeptide <=> L-alanine-D-glutamate-meso-2,6-diaminoheptanedioate-D-alanine + 1,6-anhydrous-N-Acetylmuramate in the cytosol. anhydrous-N-Acetylmuramyl-tetrapeptide amidase, encoded by MBI5812223.1 or MBI5813510.1 or MBI5811490.1 or MBI5813645.1.
- H2O + N-Acetyl-D-glucosamine(anhydrous)N-Acetylmuramyl-tetrapeptide <=> L-alanine-D-glutamate-meso-2,6-diaminoheptanedioate-D-alanine + N-Acetyl-D-glucosamine(anhydrous)N-Acetylmuramic acid in the cytosol. N-Acetyl-D-glucosamine(anhydrous)N-Acetylmuramyl-tetrapeptide amidase, encoded by MBI5812223.1 or MBI5813510.1 or MBI5811490.1 or MBI5813645.1.
- N-Acetyl-D-glucosamine(anhydrous)N-Acetylmuramyl-tripeptide + H2O <=> L-alanine-D-glutamate-meso-2,6-diaminoheptanedioate + N-Acetyl-D-glucosamine(anhydrous)N-Acetylmuramic acid in the cytosol. N-Acetyl-D-glucosamine(anhydrous)N-Acetylmuramyl-tripeptide amidase, encoded by MBI5812223.1 or MBI5813510.1 or MBI5811490.1 or MBI5813645.1.
- 1,6-anhydrous-N-Acetylmuramyl-tripeptide + H2O <=> L-alanine-D-glutamate-meso-2,6-diaminoheptanedioate + 1,6-anhydrous-N-Acetylmuramate in the cytosol. anhydrous-N-Acetylmuramyl-tripeptide amidase, encoded by MBI5812223.1 or MBI5813510.1 or MBI5811490.1 or MBI5813645.1.
- 1,6-anhydrous-N-Acetylmuramate + H2O + ATP => MurNAc 6-phosphate + ADP in the cytosol. 1,6-anhydrous-N-Acetylmuramate kinase, encoded by MBI5813145.1.
- 1,2-Diisopentadecanoyl-sn-glycerol + ATP <=> 1,2-diisopentadecanoyl-sn-glycerol 3-phosphate + ADP in the cytosol. isopentadecanoyl-Diacylglycerol kinase (EC 2.7.1.107), encoded by MBI5811909.1.
- CTP + 1,2-diisopentadecanoyl-sn-glycerol 3-phosphate => CDP-1,2-diisopentadecanoylglycerol + PPi + H+ in the cytosol. isopentadecanoyl-phosphatidate cytidylyltransferase (EC 2.7.7.41), encoded by MBI5812980.1.
- Anteisopentadecanoyllipoteichoic acid (n=24), linked, unsubstituted + 24 UDP-N-acetylglucosamine <=> Anteisopentadecanoyllipoteichoic acid (n=24), linked, N-acetyl-D-glucosamine + 24 UDP in the cytosol. anteisopentadecanoyl-lipoteichoic acid synthesis (n=24), linked, N-acetylglucosamine substituted (EC 2.7.8.-), encoded by MBI5811747.1.
- 8-methyl-trans-dec-2-enoyl-ACP + NADH + H+ => 8-methyl-decanoyl-ACP + NAD in the cytosol. 8-methyl-trans-dec-2-enoyl-ACP:NAD+ oxidoreductase (A-specific) (EC 1.3.1.0), encoded by MBI5812719.1.
- 1,2-Diacyl-sn-glycerol dioctadec-11-enoyl + ATP <=> 1,2-dioctadec-11-enoyl-sn-glycerol 3-phosphate + ADP in the cytosol. diacylglycerol kinase (n-C18:1) (EC 2.7.1.107), encoded by MBI5811909.1.
- CTP + 1,2-dioctadec-11-enoyl-sn-glycerol 3-phosphate => CDP-1,2-dioctadec-11-enoylglycerol + PPi + H+ in the cytosol. CDP-diacylglycerol synthetase (n-C18:1) (EC 2.7.7.41), encoded by MBI5812980.1.
- 1,2-Diacyl-sn-glycerol dihexadecanoyl + ATP => 1,2-dihexadecanoyl-sn-glycerol 3-phosphate + ADP in the cytosol. diacylglycerol kinase (n-C16:0) (EC 2.7.1.107), encoded by MBI5811909.1.
- CTP + 1,2-dihexadecanoyl-sn-glycerol 3-phosphate => CDP-1,2-dihexadecanoylglycerol + PPi + H+ in the cytosol. CDP-diacylglycerol synthetase (n-C16:0) (EC 2.7.7.41), encoded by MBI5812980.1.
- 14-methyl-trans-pentadec-2-enoyl-ACP + NADH + H+ => 14-methyl-pentadecanoyl-ACP + NAD in the cytosol. 14-methyl-trans-pentadec-2-enoyl-ACP:NAD+ oxidoreductase (A-specific) (EC 1.3.1.0), encoded by MBI5812719.1.
- 13-methyl-trans-tetra-dec-2-enoyl-ACP + NADH + H+ => 13-methyl-tetra-decanoyl-ACP + NAD in the cytosol. 13-methyl-trans-tetra-dec-2-enoyl-ACP:NAD+ oxidoreductase (A-specific) (EC 1.3.1.0), encoded by MBI5812719.1.
- Undecaprenyl-diphospho-N-acetylmuramoyl-(N-acetylglucosamine)-L-alanyl-D-glutamyl-L-lysyl-D-alanyl-D-alanine + ATP + NH3 => Undecaprenyl-diphospho-N-acetylmuramoyl-(N-acetylglucosamine)-L-alanyl-D-glutaminyl-L-lysyl-D-alanyl-D-alanine + ADP + Phosphate + H+ in the cytosol. Undecaprenyl-diphospho-N-acetylmuramoyl-(N-acetylglucosamine)- (EC 6.3.1.2), encoded by MBI5812960.1.
- 10-methyl-trans-undec-2-enoyl-ACP + NADH + H+ => 10-methyl-undecanoyl-ACP + NAD in the cytosol. 10-methyl-trans-undec-2-enoyl-ACP:NAD+ oxidoreductase (A-specific) (EC 1.3.1.0), encoded by MBI5812719.1.
- 6-methyl-trans-hept-2-enoyl-ACP + NADH + H+ => 6-methyl-heptanoyl-ACP + NAD in the cytosol. 6-methyl-trans-hept-2-enoyl-ACP:NAD+ oxidoreductase (A-specific) (EC 1.3.1.0), encoded by MBI5812719.1.
- 11-methyl-3-hydroxy-dodecanoyl-ACP <=> 11-methyl-trans-dodec-2-enoyl-ACP + H2O in the cytosol. 11-methyl-3-hydroxy-dodecanoyl-ACP hydro-lyase (EC 4.2.1.0), encoded by MBI5811887.1 or MBI5811682.1.
- NADH + H+ + 11-methyl-trans-dodec-2-enoyl-ACP => 11-methyl-dodecanoyl-ACP + NAD in the cytosol. 11-methyl-trans-dodec-2-enoyl-ACP:NAD+ oxidoreductase (A-specific) (EC 1.3.1.0), encoded by MBI5812719.1.